Naphthalene degradation in Ruminococcus flavefaciens 17
Subsystem of Ruminococcus flavefaciens_17 (ewi-byte/CowmunityModel), a genome-scale metabolic model of Ruminococcus flavefaciens 17. It holds 5 reactions and 1 gene.
The model file names no subsystems; reactions are grouped by the subsystem or pathway that their identifiers have in BiGG, VMH, KEGG or MetaCyc, so a group may be only a fragment of its pathway.

reaction | equation | compartment | EC | gene rule | PMID
salicylaldehyde:NAD+ oxidoreductase | H2O + NAD + Salicylaldehyde <=> NADH + 2 H+ + SALC | cytosol_0 | 1.2.1.-, 1.2.1.65 | fig|1030842.4.peg.1294 | -
rxn04723 | H2O + NAD + 3-Methylsalicylaldehyde <=> NADH + 2 H+ + 3-Methylsalicylate | cytosol_0 | 1.2.1.- | fig|1030842.4.peg.1294 | -
rxn04727 | H2O + NAD + 1-Naphthaldehyde <=> NADH + 2 H+ + 1-Naphthoic acid | cytosol_0 | 1.2.1.- | fig|1030842.4.peg.1294 | -
rxn04737 | H2O + NAD + 2-Naphthaldehyde <=> NADH + 2 H+ + 2-Naphthoic acid | cytosol_0 | 1.2.1.- | fig|1030842.4.peg.1294 | -
rxn04744 | H2O + NAD + 4-Hydroxymethylsalicylaldehyde <=> NADH + 2 H+ + 4-Hydroxymethylsalicylate | cytosol_0 | 1.2.1.- | fig|1030842.4.peg.1294 | -